D-Glutamine and D-glutamate metabolism in Gardnerella greenwoodii 101
Subsystem of 904144.3 (emmamglass/bacterialvaginosis_interactions), a genome-scale metabolic model of Gardnerella greenwoodii 101. It holds 3 reactions and 3 genes.
The model file names no subsystems; reactions are grouped by the subsystem or pathway that their identifiers have in BiGG, VMH, KEGG or MetaCyc, so a group may be only a fragment of its pathway.
The model names genes by KEGG entries, such as gva:HMPREF0424_1100. These are probably homologs, not this organism's own genes.

1. UDP-N-acetylmuramate:L-alanine ligase (ADP-forming), EC 6.3.2.8
   UDP-MurNAc + ATP + L-Alanine → UDP-N-acetylmuramoyl-L-alanine + ADP + Phosphate + H+  (cytosol)
   Genes: gva:HMPREF0424_1100

2. UDP-N-acetylmuramoyl-L-alanine:D-glutamate ligase(ADP-forming), EC 6.3.2.9
   D-Glutamate + UDP-N-acetylmuramoyl-L-alanine + ATP → UDP-N-acetylmuramoyl-L-alanyl-D-glutamate + ADP + Phosphate + H+  (cytosol)
   Genes: gva:HMPREF0424_1103

3. Glutamate Racemase, EC 5.1.1.3
   L-Glutamate ⇌ D-Glutamate  (cytosol)
   Genes: gva:HMPREF0424_0440